SRR9222448.asm1 (Gibbons-Lab/2021_microbiome_course_data): Fatty Acid Metabolism
Organism: an organism or community that the file does not name
10 reactions and 2 genes.
The model file names no subsystems; reactions are grouped by the subsystem or pathway that their identifiers have in BiGG, VMH, KEGG or MetaCyc, so a group may be only a fragment of its pathway.

1. FAO11
   ATP + 8 Coenzyme A + 6 Flavin adenine dinucleotide oxidized + 7 H2O + Hexadecenoate (n-C16:1) + 7 Nicotinamide adenine dinucleotide -> 8 Acetyl-CoA + AMP + 6 Flavin adenine dinucleotide reduced + 7 H+ + 7 Nicotinamide adenine dinucleotide - reduced + Diphosphate  (cytosol)

2. Fatty acid synthase  n C80   lumped reaction, EC 2.3.1.85
   Acetyl-CoA + 8 H+ + 3 Malonyl CoA + 6 Nicotinamide adenine dinucleotide phosphate - reduced -> 3 CO2 + 4 Coenzyme A + 2 H2O + 6 Nicotinamide adenine dinucleotide phosphate + Octanoate (n-C8:0)  (cytosol)
   Genes: k141_234_25

3. Fatty acid synthase  n C100, EC 2.3.1.85
   3 H+ + Malonyl CoA + 2 Nicotinamide adenine dinucleotide phosphate - reduced + Octanoate (n-C8:0) -> CO2 + Coenzyme A + Decanoate (n-C10:0) + H2O + 2 Nicotinamide adenine dinucleotide phosphate  (cytosol)
   Genes: k141_234_25

4. Fatty acid synthase  n C120, EC 2.3.1.85
   Decanoate (n-C10:0) + 3 H+ + Malonyl CoA + 2 Nicotinamide adenine dinucleotide phosphate - reduced -> CO2 + Coenzyme A + Dodecanoate (n-C12:0) + H2O + 2 Nicotinamide adenine dinucleotide phosphate  (cytosol)
   Genes: k141_234_25

5. Fatty acid synthase  n C140, EC 2.3.1.85
   Dodecanoate (n-C12:0) + 3 H+ + Malonyl CoA + 2 Nicotinamide adenine dinucleotide phosphate - reduced -> CO2 + Coenzyme A + H2O + 2 Nicotinamide adenine dinucleotide phosphate + Tetradecanoate (n-C14:0)  (cytosol)
   Genes: k141_234_25 or k141_234_28

6. Fatty acid synthase  n C160, EC 2.3.1.85
   3 H+ + Malonyl CoA + 2 Nicotinamide adenine dinucleotide phosphate - reduced + Tetradecanoate (n-C14:0) -> CO2 + Coenzyme A + H2O + Hexadecanoate (n-C16:0) + 2 Nicotinamide adenine dinucleotide phosphate  (cytosol)
   Genes: k141_234_25

7. Fatty acid synthase  n C180, EC 2.3.1.85
   3 H+ + Hexadecanoate (n-C16:0) + Malonyl CoA + 2 Nicotinamide adenine dinucleotide phosphate - reduced -> CO2 + Coenzyme A + H2O + 2 Nicotinamide adenine dinucleotide phosphate + Octadecanoate (n-C18:0)  (cytosol)
   Genes: k141_234_25

8. Fatty acid oxidation (octadecanoate)
   ATP + 9 Coenzyme A + 8 Flavin adenine dinucleotide oxidized + 8 H2O + 8 Nicotinamide adenine dinucleotide + Octadecanoate (n-C18:0) -> 9 Acetyl-CoA + AMP + 8 Flavin adenine dinucleotide reduced + 8 H+ + 8 Nicotinamide adenine dinucleotide - reduced + Diphosphate  (cytosol)

9. Fatty acid synthase  n C181
   4 H+ + Hexadecanoate (n-C16:0) + Malonyl CoA + 3 Nicotinamide adenine dinucleotide phosphate - reduced + O2 -> CO2 + Coenzyme A + 3 H2O + 3 Nicotinamide adenine dinucleotide phosphate + Octadecenoate (n-C18:1)  (cytosol)
   Genes: k141_234_25

10. Fatty acid synthase  n C161
   4 H+ + Malonyl CoA + 3 Nicotinamide adenine dinucleotide phosphate - reduced + O2 + Tetradecanoate (n-C14:0) -> CO2 + Coenzyme A + 3 H2O + Hexadecenoate (n-C16:1) + 3 Nicotinamide adenine dinucleotide phosphate  (cytosol)
   Genes: k141_234_25